Ether lipid metabolism - Leishmania sp. Ghana 2012 LV757
KEGG pathway leis00565
Organism: Leishmania sp. Ghana 2012 LV757 (Eukaryotes > Protists > Euglenozoa > Kinetoplasts)
Derived from the reference map by orthology, which does not show that the pathway is active here.
Class: Metabolism > Lipid metabolism

Reactions:
  1-(1-Alkenyl)-sn-glycero-3-phosphoethanolamine => 1-(1-Alkenyl)-sn-glycero-3-phosphate. 1-(1-Alkenyl)-sn-glycero-3-phosphoethanolamine + H2O <=> 1-(1-Alkenyl)-sn-glycero-3-phosphate + Ethanolamine (R07388, EC 3.1.4.39). Catalysed by lysophospholipase D: GH5_04097 (94179548).
  O-1-Alk-1-enyl-2-acyl-sn-glycero-3-phosphoethanolamine <=> 1-Alkenyl-2-acylglycerol. O-1-Alk-1-enyl-2-acyl-sn-glycero-3-phosphoethanolamine + CMP <=> 1-Alkenyl-2-acylglycerol + CDP-ethanolamine (R07384, EC 2.7.8.1). Catalysed by ethanolaminephosphotransferase: GH5_00636 (94176274).
  2-Acetyl-1-alkyl-sn-glycero-3-phosphocholine => 1-Organyl-2-lyso-sn-glycero-3-phosphocholine. 2-Acetyl-1-alkyl-sn-glycero-3-phosphocholine + H2O <=> 1-Organyl-2-lyso-sn-glycero-3-phosphocholine + Acetate (R04452, EC 3.1.1.47). Catalysed by platelet-activating factor acetylhydrolase: GH5_01086 (94176704).
  1-Alkyl-2-acylglycerol => 1-Alkyl-2-acylglycerophosphoethanolamine. CDP-ethanolamine + 1-Alkyl-2-acylglycerol <=> CMP + 1-Alkyl-2-acylglycerophosphoethanolamine (R06364, EC 2.7.8.1). Catalysed by ethanolaminephosphotransferase: GH5_00636.
  1-Alkyl-2-acylglycerophosphoethanolamine => O-1-Alk-1-enyl-2-acyl-sn-glycero-3-phosphoethanolamine. 1-Alkyl-2-acylglycerophosphoethanolamine + 2 Ferrocytochrome b5 + Oxygen + 2 H+ <=> O-1-Alk-1-enyl-2-acyl-sn-glycero-3-phosphoethanolamine + 2 Ferricytochrome b5 + 2 H2O (R04571, EC 1.14.19.77). Catalysed by plasmanylethanolamine desaturase: GH5_05729 (94181085).
  Acylglycerone phosphate => O-Alkylglycerone phosphate. Acylglycerone phosphate + Long-chain alcohol <=> O-Alkylglycerone phosphate + Long-chain acid anion (R04311, EC 2.5.1.26). Catalysed by alkyldihydroxyacetonephosphate synthase: GH5_02568 (94178076).
